A KEGG organism pathway
Organism: Burkholderia sp. MS455 (Prokaryotes > Bacteria > Betaproteobacteria > Burkholderia)
Derived from the reference map by orthology, which does not show that the pathway is active here.
Only part of this genome's gene assignments is listed here.

[Reaction sequence 1 (genes listed for only part of it)]
1) Glycine + NAD+ => ADP-5-ethyl-4-methylthiazole-2-carboxylate. Reaction R12026.
2) ADP-5-ethyl-4-methylthiazole-2-carboxylate => 2-(2-Carboxy-4-methylthiazol-5-yl)ethyl phosphate. Reaction R10711.
3) New starting compound: Aminoimidazole ribotide => 4-Amino-2-methyl-5-(phosphooxymethyl)pyrimidine. Aminoimidazole ribotide + S-Adenosyl-L-methionine <=> 4-Amino-2-methyl-5-(phosphooxymethyl)pyrimidine + 5'-Deoxyadenosine + L-Methionine + Formate + CO (R03472, EC 4.1.99.17). Catalysed by phosphomethylpyrimidine synthase: thiC (FPJ27_25670).
4) 4-Amino-2-methyl-5-(phosphooxymethyl)pyrimidine => 4-Amino-5-hydroxymethyl-2-methylpyrimidine diphosphate. Reaction R04509.
5) 4-Amino-5-hydroxymethyl-2-methylpyrimidine diphosphate + 2-(2-Carboxy-4-methylthiazol-5-yl)ethyl phosphate => Thiamin monophosphate. 4-Amino-5-hydroxymethyl-2-methylpyrimidine diphosphate + 2-(2-Carboxy-4-methylthiazol-5-yl)ethyl phosphate <=> Thiamin monophosphate + Diphosphate + CO2 (R10712, EC 2.5.1.3). Catalysed by thiamine-phosphate pyrophosphorylase: thiE (FPJ27_21545).
6) Thiamin monophosphate => Thiamin diphosphate. ATP + Thiamin monophosphate <=> ADP + Thiamin diphosphate (R00617, EC 2.7.4.16). Catalysed by thiamine-monophosphate kinase: thiL (FPJ27_22670).

[Further reactions]
4-Amino-5-hydroxymethyl-2-methylpyrimidine diphosphate + 4-Methyl-5-(2-phosphooxyethyl)thiazole => Thiamin monophosphate. 4-Amino-5-hydroxymethyl-2-methylpyrimidine diphosphate + 4-Methyl-5-(2-phosphooxyethyl)thiazole <=> Diphosphate + Thiamin monophosphate (R03223, EC 2.5.1.3). Catalysed by thiamine-phosphate pyrophosphorylase: thiE.
[Enzyme]-cysteine + L-Cysteine => [Enzyme]-S-sulfanylcysteine. [Enzyme]-cysteine + L-Cysteine <=> [Enzyme]-S-sulfanylcysteine + L-Alanine (R07460, EC 2.8.1.7). Catalysed by cysteine desulfurase: FPJ27_35770.

This pathway is Thiamine metabolism - Burkholderia sp. MS455.
KEGG pathway buv00730
Class: Metabolism > Metabolism of cofactors and vitamins
